Pentose phosphate pathway in an organism or community that the file does not name
Subsystem of 504 (emmaatlls/git_repository_emma), a genome-scale metabolic model of an organism or community that the file does not name. It holds 12 reactions and 11 genes.
The model file names no subsystems; reactions are grouped by the subsystem or pathway that their identifiers have in BiGG, VMH, KEGG or MetaCyc, so a group may be only a fragment of its pathway.

1. 6-phosphogluconate dehydratase, EC 4.2.1.12
   6-Phospho-D-gluconate -> 2-Dehydro-3-deoxy-D-gluconate 6-phosphate + H2O  (cytosol)
   Genes: BJFLDI_00981

2. 2-dehydro-3-deoxy-phosphogluconate aldolase, EC 4.1.2.14, 4.1.2.55
   2-Dehydro-3-deoxy-D-gluconate 6-phosphate -> Glyceraldehyde 3-phosphate + Pyruvate  (cytosol)
   Genes: BJFLDI_00980

3. Transaldolase, EC 2.2.1.2
   Glyceraldehyde 3-phosphate + Sedoheptulose 7-phosphate <-> D-Erythrose 4-phosphate + D-Fructose 6-phosphate  (cytosol)
   Genes: BJFLDI_00991

4. Sedoheptulose 1,7-bisphosphate D-glyceraldehyde-3-phosphate-lyase, EC 4.1.2.13
   Sedoheptulose 1,7-bisphosphate <-> Dihydroxyacetone phosphate + D-Erythrose 4-phosphate  (cytosol)
   Genes: BJFLDI_01832

5. Transketolase, EC 2.2.1.1
   D-Erythrose 4-phosphate + D-Xylulose 5-phosphate <-> D-Fructose 6-phosphate + Glyceraldehyde 3-phosphate  (cytosol)
   Genes: BJFLDI_03838

6. Transketolase, EC 2.2.1.1
   Alpha-D-Ribose 5-phosphate + D-Xylulose 5-phosphate <-> Glyceraldehyde 3-phosphate + Sedoheptulose 7-phosphate  (cytosol)
   Genes: BJFLDI_03838

7. Phosphofructokinase (s7p), EC 2.7.1.11
   ATP + Sedoheptulose 7-phosphate -> ADP + H+ + Sedoheptulose 1,7-bisphosphate  (cytosol)
   Genes: BJFLDI_01870

8. Glucose 6-phosphate dehydrogenase, EC 1.1.1.363, 1.1.1.49
   D-Glucose 6-phosphate + NADP+ <-> 6-phospho-D-glucono-1,5-lactone + H+ + NADPH  (cytosol)
   Genes: BJFLDI_00984 or BJFLDI_04648

9. Glucose 6 phosphate isomerase, EC 5.1.3.15, 5.3.1.9
   D-Glucose 6-phosphate <-> Beta D glucose 6 phosphate  (cytosol)
   Genes: BJFLDI_00982

10. Beta-D-Glucose-6-phosphate NADP+ 1-oxoreductase, EC 1.1.1.363, 1.1.1.49
   Beta D glucose 6 phosphate + NADP+ -> 6-phospho-D-glucono-1,5-lactone + H+ + NADPH  (cytosol)
   Genes: BJFLDI_00984 or BJFLDI_04648

11. Ribose-5-phosphate isomerase, EC 5.3.1.6
   Alpha-D-Ribose 5-phosphate <-> D-Ribulose 5-phosphate  (cytosol)
   Genes: BJFLDI_00968

12. Ribulose 5-phosphate 3-epimerase, EC 5.1.3.1
   D-Ribulose 5-phosphate <-> D-Xylulose 5-phosphate  (cytosol)
   Genes: BJFLDI_03313